One subsystem of AGORA2 Escherichia coli KTE153, a genome-scale metabolic model of Escherichia coli KTE153, version 2.01: 24 reactions and 27 genes.

1. Amylomaltase (maltotriose), EC 2.4.1.25
   Maltose + maltotriose -> D-glucose + Maltotetraose  (cytosol)
   Genes: WKA_RS05895

2. beta-glucosidase (methyl-alpha-D-glucoside), EC 3.2.1.21
   H2O + alpha-Methyl-D-glucoside <-> D-glucose + methanol  (cytosol)
   Genes: WP_000871498.1

3. beta-glucosidase, EC 3.2.1.21
   H2O + beta-Methylglucoside <-> D-glucose + methanol  (cytosol)
   Genes: WP_000871498.1

4. Sucrose:sucrose 1F-beta-D-fructosyltransferase
   2 Sucrose <-> 1F-beta-D-Fructosylsucrose + D-glucose  (cytosol)
   Genes: WKA_RS18040 or WP_001304764.1

5. Amylomaltase (maltotetraose), EC 2.4.1.25
   Maltose + Maltotetraose -> D-glucose + maltopentaose  (cytosol)
   Genes: WKA_RS05895

6. Amylomaltase (maltopentaose), EC 2.4.1.25
   Maltose + maltopentaose -> D-glucose + Maltohexaose  (cytosol)
   Genes: WKA_RS05895

7. Amylomaltase (maltohexaose), EC 2.4.1.25
   Maltose + Maltohexaose -> D-glucose + maltoheptaose  (cytosol)
   Genes: WKA_RS05895

8. Maltodextrin phosphorylase (maltoheptaose), EC 2.4.1.1
   maltoheptaose + phosphate <-> D-Glucose 1-phosphate + Maltohexaose  (cytosol)
   Genes: WKA_RS05890 or WP_000081882.1

9. 3 phospho D glyceroyl phosphate alpha D glucose 1 phosphate 6 phosphotransferase
   3-Phospho-D-glyceroyl phosphate + D-Glucose 1-phosphate -> 3-Phospho-D-glycerate + Alpha-D-Glucose 1,6-bisphosphate  (cytosol)
   Genes: WKA_RS03080

10. D Glucose 1 phosphate D glucose 1 phosphate 6 phosphotransferase irreversible
   2 D-Glucose 1-phosphate + H+ -> Alpha-D-Glucose 1,6-bisphosphate + D-glucose  (cytosol)
   Genes: WP_001297976.1

11. Maltodextrin phosphorylase (maltopentaose), EC 2.4.1.1
   maltopentaose + phosphate <-> D-Glucose 1-phosphate + Maltotetraose  (cytosol)
   Genes: WKA_RS05890 or WP_000081882.1

12. Maltodextrin phosphorylase (maltohexaose), EC 2.4.1.1
   Maltohexaose + phosphate <-> D-Glucose 1-phosphate + maltopentaose  (cytosol)
   Genes: WKA_RS05890 or WP_000081882.1

13. 1,4-beta-D-Glucan glucohydrolase, EC 3.2.1.21
   cellobiose + H2O -> 2 D-glucose  (cytosol)
   Genes: WP_000871498.1

14. beta-glucoside kinase, cellobiose kinase
   ATP + cellobiose -> 6-Phospho-beta-D-glucosyl-(1,4)-D-glucose + ADP + H+  (cytosol)
   Genes: WKA_RS17275 or WP_001116601.1

15. glycogen synthase (ADPGlc), EC 2.4.1.21
   ADP alpha-D-glucoside(2-) -> ADP + Glycogen + H+  (cytosol)
   Genes: WKA_RS05795

16. glycogen phosphorylase
   Glycogen + phosphate -> D-Glucose 1-phosphate  (cytosol)
   Genes: (WKA_RS05890 or WP_000081882.1) or (WKA_RS05800 or WP_000993444.1)

17. Alpha-Glucosidase, EC 3.2.1.20
   H2O + Maltose -> 2 D-glucose  (cytosol)
   Genes: WP_000695438.1 or WKA_RS20350

18. maltose-6-phosphate hydrolase, EC 3.2.1.122
   H2O + Maltose 6-phosphate -> D-Glucose 6-phosphate + D-glucose  (cytosol)

19. alpha,alpha-trehalose-phosphate synthase (UDP-forming), EC 2.4.1.15
   D-Glucose 6-phosphate + UDPglucose -> H+ + alpha,alpha-Trehalose 6-phosphate + UDP  (cytosol)
   Genes: WKA_RS13510

20. trehalose-6-phosphate hydrolase, EC 3.2.1.93
   H2O + alpha,alpha-Trehalose 6-phosphate -> D-Glucose 6-phosphate + D-glucose  (cytosol)
   Genes: WKA_RS01275

21. trehalose-phosphatase, EC 3.1.3.12
   H2O + alpha,alpha-Trehalose 6-phosphate -> phosphate + Trehalose  (cytosol)
   Genes: WKA_RS13505

22. Alpha, Alpha-Trehalase, EC 3.2.1.28
   H2O + Trehalose -> 2 D-glucose  (cytosol)
   Genes: (WP_000841742.1 or WKA_RS16565 or WP_000934214.1) or WKA_RS05305 or (WP_000945903.1 or WKA_RS14855)

23. maltose O-acetyltransferase, EC 2.3.1.79
   Acetyl-CoA + Maltose <-> Acetyl-maltose + CoA  (cytosol)
   Genes: WKA_RS20075 or WP_000102539.1

24. UDPglucose Pyrophosphohydrolase, EC 3.6.1.45, 3.6.1.8, 3.6.1.9
   H2O + UDPglucose -> D-Glucose 1-phosphate + 2 H+ + UMP  (cytosol)
   Genes: WKA_RS19970

Genes: WKA_RS05895, WP_000871498.1, WKA_RS17275, WP_001116601.1, WKA_RS03080, WP_001297976.1, WKA_RS05890, WP_000081882.1, WKA_RS05800, WP_000993444.1, WKA_RS05795, WP_000695438.1, WKA_RS20350, WKA_RS20075, WP_000102539.1, WKA_RS18040, WP_001304764.1, WKA_RS01275, WKA_RS13505, WKA_RS13510, WP_000841742.1, WKA_RS16565, WP_000934214.1, WKA_RS05305, WP_000945903.1, WKA_RS14855, WKA_RS19970

Subsystem: Starch and sucrose metabolism